# Prodigiosin biosynthesis - Streptomyces sp. RPA4-2
KEGG pathway srpz00333
Organism: Streptomyces sp. RPA4-2 (Prokaryotes > Bacteria > Actinomycetota > Streptomyces)
The steps and any description are KEGG's general ones. This genome's genes are matched to them by orthology.
Class: Metabolism > Biosynthesis of other secondary metabolites

Reactions:
  L-Prolyl-[pcp] => Pyrrole-2-carbonyl-[pcp]. L-Prolyl-[pcp] + 2 Electron-transferring flavoprotein <=> Pyrrole-2-carbonyl-[pcp] + 2 Reduced electron-transferring flavoprotein (R06747, EC 1.3.8.14). Catalysed by L-prolyl-PCP dehydrogenase: HEP85_00555.
  Malonyl-CoA => Dodecanoyl-[acyl-carrier protein]. Malonyl-CoA + Acetyl-CoA <=> Dodecanoyl-[acyl-carrier protein] (R11671). Catalysed by 3-oxoacyl-[acyl-carrier protein] reductase: HEP85_01340, HEP85_01885, HEP85_03030, fabG (HEP85_07415), fabG (HEP85_10025), HEP85_10155, HEP85_18050, HEP85_29255, HEP85_42440, HEP85_42750, HEP85_42895; [acyl-carrier-protein] S-malonyltransferase: fabD (HEP85_01350), HEP85_13385.

Other genes on the map:
  HEP85_11350: SDR family oxidoreductase [K28220; EC 1.1.-.-]
